One subsystem of KBase model GCF_000024945.1, a genome-scale metabolic model of Veillonella parvula DSM 2008: 4 reactions and 5 genes.
The model file names no subsystems; reactions are grouped by the subsystem or pathway that their identifiers have in BiGG, VMH, KEGG or MetaCyc, so a group may be only a fragment of its pathway.

- CoA + 2-Oxobutyrate <=> Formate + Propionyl-CoA in the cytosol. propanoyl-CoA:formate C-propanoyltransferase (EC 2.3.1.-, 2.3.1.54), encoded by VPAR_RS01275 and VPAR_RS01270.
- Phosphate + Propionyl-CoA <=> CoA + Propionyl phosphate in the cytosol. propanoyl-CoA:phosphate propanoyltransferase (EC 2.3.1.-, 2.3.1.222, 2.3.1.8), encoded by VPAR_RS08775.
- ATP + Propionate <=> ADP + Propionyl phosphate in the cytosol. ATP:propanoate phosphotransferase (EC 2.7.2.1, 2.7.2.15), encoded by VPAR_RS06220.
- NAD + 1,2-Propanediol <=> NADH + H+ + L-Lactaldehyde in the cytosol. Propane-1,2-diol:NAD+ oxidoreductase (EC 1.1.1.77), encoded by VPAR_RS09055.

Genes: VPAR_RS01275, VPAR_RS01270, VPAR_RS08775, VPAR_RS09055, VPAR_RS06220

Subsystem: Propanoate metabolism